Path2Models BMID000000141984: Citrate cycle (TCA cycle)
Organism: Mycobacterium tuberculosis KZN 4207
26 reactions and 50 genes.
The model assigns no subsystems; reactions are grouped by the KEGG pathway of their KEGG reaction, so a group may be only a fragment of its pathway. Arrows are two-way because the pipeline did not curate directions.

1. oxalosuccinate carboxy-lyase (2-oxoglutarate-forming), EC 1.1.1.41, 1.1.1.42, 4.1.1.-
   H(+) + oxalatosuccinate(3-) <=> CO(2) + 2-oxoglutarate  (intracellular)
   Genes: TBSG_00066 or TBSG_03411 or MetaCyc_GH4Y_69_MONOMER or MetaCyc_GH4Y_3453_MONOMER

2. 2-oxoglutarate:ferredoxin oxidoreductase (decarboxylating), EC 1.2.7.3
   2 H(+) + CO(2) + 2 reduced ferredoxin + succinyl-CoA(5-) <=> CoA + 2 oxidized ferredoxin + 2-oxoglutarate  (intracellular)
   Genes: TBSG_01528 or TBSG_01529 or TBSG_00469 or TBSG_00815 or TBSG_01777 or TBSG_03374

3. Isocitrate:NAD+ oxidoreductase (decarboxylating), EC 1.1.1.286, 1.1.1.41
   NAD(+) + isocitrate(3-) <=> NADH(2-) + CO(2) + 2-oxoglutarate  (intracellular)
   Genes: TBSG_00066 or TBSG_03411

4. R00621, EC 1.2.4.2
   2 H(+) + 2-oxoglutarate + Thiamine diphosphate <=> CO(2) + 3-Carboxy-1-hydroxypropyl-ThPP  (intracellular)
   Genes: TBSG_00469 or TBSG_00815 or TBSG_01528 or TBSG_01529 or TBSG_01777 or TBSG_03374

5. R03316, EC 1.2.4.2
   [Dihydrolipoyllysine-residue succinyltransferase] S-succinyldihydrolipoyllysine + Thiamine diphosphate <=> 3-Carboxy-1-hydroxypropyl-ThPP + Enzyme N6-(lipoyl)lysine  (intracellular)
   Genes: TBSG_00469 or TBSG_00815 or TBSG_01528 or TBSG_01529 or TBSG_01777 or TBSG_03374

6. R03270, EC 1.2.4.1
   H(+) + [Dihydrolipoyllysine-residue acetyltransferase] S-acetyldihydrolipoyllysine + Thiamine diphosphate <=> 2-Hydroxyethyl-ThPP + Enzyme N6-(lipoyl)lysine  (intracellular)
   Genes: TBSG_01485 or TBSG_01486 or TBSG_01749 or TBSG_03167 or TBSG_00469 or TBSG_00815 or TBSG_01487 or TBSG_03374

7. pyruvate:thiamin diphosphate acetaldehydetransferase (decarboxylating), EC 1.2.4.1, 2.2.1.6, 4.1.1.1
   H(+) + H(+) + pyruvate + Thiamine diphosphate <=> CO(2) + 2-Hydroxyethyl-ThPP  (intracellular)
   Genes: TBSG_01485 or TBSG_01486 or TBSG_01749 or TBSG_03167 or TBSG_00973 or TBSG_00974 or TBSG_02185 or TBSG_03540 or TBSG_03576 or TBSG_00469 or TBSG_00815 or TBSG_01487 or TBSG_03374 or MetaCyc_GH4Y_1508_MONOMER or MetaCyc_GH4Y_1509_MONOMER or MetaCyc_GH4Y_1777_MONOMER

8. GTP:oxaloacetate carboxy-lyase (adding GTP;phosphoenolpyruvate-forming), EC 4.1.1.32
   H(+) + oxaloacetate + GTP <=> CO(2) + GDP(2-) + phosphoenolpyruvate  (intracellular)
   Genes: TBSG_00214

9. ITP:oxaloacetate carboxy-lyase (adding ITP; phosphoenolpyruvate-forming), EC 4.1.1.32, 4.1.1.49
   H(+) + CO(2) + phosphoenolpyruvate + IDP <=> ITP(3-) + oxaloacetate  (intracellular)
   Genes: TBSG_00214

10. Succinate:CoA ligase (IDP-forming), EC 6.2.1.4
   H(+) + phosphate + IDP + succinyl-CoA(5-) <=> CoA + succinate(2-) + ITP(3-)  (intracellular)
   Genes: TBSG_03057 or TBSG_03058

11. Succinate:CoA ligase (ADP-forming), EC 6.2.1.4, 6.2.1.5
   ADP + phosphate + succinyl-CoA(5-) <=> CoA + succinate(2-) + ATP  (intracellular)
   Genes: TBSG_03057 or TBSG_03058

12. Succinate:CoA ligase (GDP-forming), EC 6.2.1.4
   H(+) + CoA + succinate(2-) + GTP <=> GDP(2-) + phosphate + succinyl-CoA(5-)  (intracellular)
   Genes: TBSG_03057 or TBSG_03058

13. succinyl-CoA:enzyme N6-(dihydrolipoyl)lysine S-succinyltransferase, EC 2.3.1.61
   dihydrolipoylprotein + succinyl-CoA(5-) <=> CoA + [Dihydrolipoyllysine-residue succinyltransferase] S-succinyldihydrolipoyllysine  (intracellular)
   Genes: TBSG_01777 or TBSG_00469 or TBSG_00815 or TBSG_01528 or TBSG_01529 or TBSG_03374

14. Succinate:ubiquinone oxidoreductase, EC 1.3.5.1
   succinate(2-) + Ubiquinone <=> Ubiquinol + fumarate(2-)  (intracellular)
   Genes: TBSG_00252 or TBSG_00253 or TBSG_02435 or TBSG_02436 or TBSG_02437 or TBSG_02438 or TBSG_03388 or TBSG_03389 or TBSG_03390 or TBSG_03391

15. (S)-malate hydro-lyase (fumarate-forming), EC 4.2.1.2
   H2O + fumarate(2-) <=> (S)-malate  (intracellular)
   Genes: TBSG_02902 or MetaCyc_GH4Y_2939_MONOMER

16. (S)-malate:NAD+ oxidoreductase, EC 1.1.1.299, 1.1.1.37, 1.1.1.38
   H(+) + NADH(2-) + oxaloacetate <=> NAD(+) + (S)-malate  (intracellular)
   Genes: TBSG_02755 or MetaCyc_GH4Y_2792_MONOMER

17. enzyme N6-(dihydrolipoyl)lysine:NAD+ oxidoreductase, EC 1.8.1.4
   H(+) + NADH(2-) + Enzyme N6-(lipoyl)lysine <=> dihydrolipoylprotein + NAD(+)  (intracellular)
   Genes: TBSG_00469 or TBSG_00815 or TBSG_03374 or TBSG_01528 or TBSG_01529 or TBSG_01777 or TBSG_01485 or TBSG_01486 or TBSG_01487 or TBSG_01749 or TBSG_03167

18. acetyl-CoA:enzyme N6-(dihydrolipoyl)lysine S-acetyltransferase, EC 2.3.1.12
   dihydrolipoylprotein + acetyl-CoA(4-) <=> CoA + [Dihydrolipoyllysine-residue acetyltransferase] S-acetyldihydrolipoyllysine  (intracellular)
   Genes: TBSG_01487 or TBSG_00469 or TBSG_00815 or TBSG_01485 or TBSG_01486 or TBSG_01749 or TBSG_03167 or TBSG_03374

19. acetyl-CoA:oxaloacetate C-acetyltransferase (thioester-hydrolysing), EC 2.3.3.1, 2.3.3.3, 4.1.3.7
   H2O + acetyl-CoA(4-) + oxaloacetate <=> H(+) + CoA + citrate  (intracellular)
   Genes: TBSG_02867 or TBSG_03112 or TBSG_03119 or TBSG_00898 or TBSG_01484 or MetaCyc_GH4Y_2904_MONOMER or MetaCyc_GH4Y_3153_MONOMER or MetaCyc_GH4Y_3160_MONOMER

20. citrate hydro-lyase (cis-aconitate-forming), EC 4.2.1.3, 4.2.1.4
   H2O + cis-aconitate(3-) <=> citrate  (intracellular)
   Genes: TBSG_02517

21. acetyl-CoA:oxaloacetate C-acetyltransferase [(pro-S)-carboxymethyl-forming, ADP-phosphorylating], EC 2.3.3.8, 4.1.3.6
   CoA + citrate + ATP <=> acetyl-CoA(4-) + oxaloacetate + ADP + phosphate  (intracellular)
   Genes: TBSG_02867 or TBSG_03112 or TBSG_03119 or TBSG_00898 or TBSG_01484

22. pyruvate:ferredoxin 2-oxidoreductase (CoA-acetylating), EC 1.2.7.-, 1.2.7.1
   H(+) + CO(2) + reduced ferredoxin + acetyl-CoA(4-) <=> CoA + oxidized ferredoxin + pyruvate  (intracellular)
   Genes: TBSG_00469 or TBSG_00815 or TBSG_01485 or TBSG_01486 or TBSG_01487 or TBSG_01749 or TBSG_03167 or TBSG_03374

23. Pyruvate:carbon-dioxide ligase (ADP-forming), EC 6.4.1.1
   pyruvate + ATP + bicarbonate <=> H(+) + oxaloacetate + ADP + phosphate  (intracellular)
   Genes: TBSG_01010

24. ATP:oxaloacetate carboxy-lyase (transphosphorylating;phosphoenolpyruvate-forming), EC 4.1.1.49
   CO(2) + ADP + phosphoenolpyruvate <=> ATP + oxaloacetate  (intracellular)
   Genes: TBSG_00214

25. Isocitrate:NADP+ oxidoreductase, EC 1.1.1.42
   H(+) + oxalatosuccinate(3-) + NADPH <=> NADP(+) + isocitrate(3-)  (intracellular)
   Genes: TBSG_00066 or TBSG_03411

26. isocitrate hydro-lyase (cis-aconitate-forming), EC 4.2.1.3
   H2O + cis-aconitate(3-) <=> isocitrate(3-)  (intracellular)
   Genes: TBSG_02517